AGORA2 Escherichia coli KTE214: Flavonoid, isoflavonoid, and polyphenol metabolism
Organism: Escherichia coli KTE214
22 reactions and 20 genes.

- S-Adenosyl-L-methionine + zymosterol <-> S-Adenosyl-L-homocysteine + Fecosterol + proton in the cytosol. S-Adenosyl-L-methionine:zymosterol C-methyltransferase, encoded by A173_RS05155 or WP_000816232.1.
- S-Adenosyl-L-methionine + Cycloartenol <-> 24-Methylenecycloartanol + S-Adenosyl-L-homocysteine + proton in the cytosol. S-Adenosyl-L-methionine: Cycloartenol Methyltransferase, encoded by WP_000816232.1 or A173_RS05155.
- Protein N6,N6-dimethyl-L-lysine + S-Adenosyl-L-methionine <-> Protein N6,N6,N6-trimethyl-L-lysine + S-Adenosyl-L-homocysteine in the cytosol. S-Adenosyl-L-methionine:cytochrome-c-L-lysine N6-methyltransferase, encoded by A173_RS07795.
- S-Adenosyl-L-methionine + Calmodulin L-lysine <-> S-Adenosyl-L-homocysteine + Calmodulin N6-methyl-L-lysine + proton in the cytosol. S-Adenosyl-L-methionine:calmodulin-L-lysine N6-methyltransferase, encoded by A173_RS07795.
- 16-Methoxy-2,3-dihydro-3-hydroxytabersonine + S-Adenosyl-L-methionine <-> S-Adenosyl-L-homocysteine + Deacetoxyvindoline + proton in the cytosol. S-adenosyl-L-methionine:16-methoxy-2,3-dihydro-3-hydroxytabersonine N-methyltransferase, encoded by A173_RS19260 or WP_000805462.1.
- S-Adenosyl-L-methionine + Apigenin <-> Acacetin + S-Adenosyl-L-homocysteine + proton in the cytosol. S-Adenosyl-L-methionine:5,7,4-trihydroxyflavone 4-O-methyltransferase, encoded by WP_000098896.1 or A173_RS11015.
- Caffeoyl-CoA + Pelargonidin 3,5-di-beta-D-glucoside <-> Coenzyme A + proton + Pelargonidin 3-glucoside 5-caffeoylglucoside in the cytosol. hydroxycinnamoyl-CoA:anthocyanidin 3,5-diglucoside 5-O-glucoside-6-O-hydroxycinnamoyltransferase, encoded by A173_RS00150.
- Caffeoyl-CoA + Delphinidin 3,5-diglucoside <-> Coenzyme A + Delphinidin 3-glucoside 5-caffoyl-glucoside + proton in the cytosol. hydroxycinnamoyl-CoA:anthocyanidin 3,5-diglucoside 5-O-glucoside-6-O-hydroxycinnamoyltransferase, encoded by A173_RS00150.
- 4-coumaroyl-CoA(4-) + Pelargonidin 3,5-di-beta-D-glucoside <-> Pelargonidin 3-O-beta-D-glucoside 5-O-(6-coumaroyl-beta-D-glucoside) + Coenzyme A in the cytosol. hydroxycinnamoyl-CoA:anthocyanidin 3,5-diglucoside 5-O-glucoside-6-O-hydroxycinnamoyltransferase, encoded by A173_RS00150.
- 4-coumaroyl-CoA(4-) + Delphinidin 3,5-diglucoside <-> Delphinidin 3-O-beta-D-glucoside 5-O-(6-coumaroyl-beta-D-glucoside) + Coenzyme A in the cytosol. hydroxycinnamoyl-CoA:anthocyanidin 3,5-diglucoside 5-O-glucoside-6-O-hydroxycinnamoyltransferase, encoded by A173_RS00150.
- Caffeoyl-CoA + Cyanin <-> Cyanidin 3-glucoside 5-caffeoylglucoside + Coenzyme A + proton in the cytosol. hydroxycinnamoyl-CoA:anthocyanidin 3,5-diglucoside 5-O-glucoside-6-O-hydroxycinnamoyltransferase, encoded by A173_RS00150.
- 4-coumaroyl-CoA(4-) + Cyanin <-> Cyanidin 3-O-beta-D-glucoside 5-O-(6-coumaroyl-beta-D-glucoside) + Coenzyme A in the cytosol. hydroxycinnamoyl-CoA:anthocyanidin 3,5-diglucoside 5-O-glucoside-6-O-hydroxycinnamoyltransferase, encoded by A173_RS00150.
- 4-Methylumbelliferyl acetate + Water <-> Acetate + proton + Hymecromone in the cytosol. 4-Methylumbelliferyl-acetate acylhydrolase, encoded by A173_RS17440 or WP_000801819.1.
- anthranilate + Malonyl-CoA <-> Coenzyme A + N-Malonylanthranilate in the cytosol. Malonyl-CoA:anthranilate N-malonyltransferase, encoded by WP_001186653.1 or A173_RS19110.
- Nicotinamide adenine dinucleotide + (R)-Mandelate <-> Benzoylformate + proton + Nicotinamide adenine dinucleotide - reduced in the cytosol. (R)-mandelate:NAD+ 2-oxidoreductase, encoded by A173_RS01730 or WP_000799949.1 or WP_001289179.1.
- O2 + Quercetin <-> 2-Protocatechoylphloroglucinolcarboxylate + carbon monoxide in the cytosol. quercetin:oxygen 2,3-oxidoreductase (decyclizing), encoded by WP_000639816.1.
- Water + Nicotinamide adenine dinucleotide + (R)-(+)-Citronellal <-> Citronellate + 2 proton + Nicotinamide adenine dinucleotide - reduced in the cytosol. (R)-(+)-Citronellal:NAD+ Oxidoreductase, encoded by A173_RS01730 or WP_000799949.1 or WP_001289179.1.
- Water + Nicotinamide adenine dinucleotide + (S)-3,7-Dimethyloct-6-enal <-> Citronellate + 2 proton + Nicotinamide adenine dinucleotide - reduced in the cytosol. (S)-(-)-Citronellal:NAD+ Oxidoreductase, encoded by WP_001289179.1 or WP_000799949.1 or A173_RS01730.
- Nicotinamide adenine dinucleotide phosphate + Thiomorpholine 3-carboxylate <-> 3,4-Dehydrothiomorpholine-3-carboxylate + proton + Nicotinamide adenine dinucleotide phosphate - reduced in the cytosol. thiomorpholine-3-carboxylate:NADP+ 5,6-oxidoreductase, encoded by A173_RS15480 or WP_001179443.1.
- Nicotinamide adenine dinucleotide + Thiomorpholine 3-carboxylate <-> 3,4-Dehydrothiomorpholine-3-carboxylate + proton + Nicotinamide adenine dinucleotide - reduced in the cytosol. thiomorpholine-3-carboxylate:NAD+ 5,6-oxidoreductase, encoded by WP_001179443.1 or A173_RS15480.
- Violaxanthin <-> Neoxanthin in the cytosol. violaxanthin-neoxanthin isomerase (epoxide-opening), encoded by A173_RS19975 or A173_RS16365.
- 9-cis-Neoxanthin <-> 9-cis-Violaxanthin in the cytosol. violaxanthin-neoxanthin isomerase (epoxide-opening), encoded by A173_RS19975 or A173_RS16365.